A KEGG organism pathway
Organism: Paramicrobacterium chengjingii (Prokaryotes > Bacteria > Actinomycetota > Paramicrobacterium) (part 1 of 2)
Genes are placed on KEGG's reference pathway by orthology. The organism may not use every step.

[Reaction sequence 1]
Step 1: beta-D-Glucose 6-phosphate <=> D-Glucono-1,5-lactone 6-phosphate. beta-D-Glucose 6-phosphate + NADP+ <=> D-Glucono-1,5-lactone 6-phosphate + NADPH + H+ (R02736, EC 1.1.1.363, 1.1.1.49). Catalysed by glucose-6-phosphate 1-dehydrogenase: HCR76_06835, HCR76_07985. Alternatively: beta-D-Glucose 6-phosphate + NAD+ <=> D-Glucono-1,5-lactone 6-phosphate + NADH + H+ (R10907, EC 1.1.1.363). Catalysed by glucose-6-phosphate 1-dehydrogenase: HCR76_06835, HCR76_07985.
Step 2: D-Glucono-1,5-lactone 6-phosphate <=> 6-Phospho-D-gluconate. D-Glucono-1,5-lactone 6-phosphate + H2O <=> 6-Phospho-D-gluconate (R02035, EC 3.1.1.31). Catalysed by 6-phosphogluconolactonase: pgl (HCR76_07995).
Step 3: 6-Phospho-D-gluconate <=> D-Ribulose 5-phosphate. 6-Phospho-D-gluconate + NADP+ <=> D-Ribulose 5-phosphate + CO2 + NADPH + H+ (R01528, EC 1.1.1.44). Catalysed by 6-phosphogluconate dehydrogenase: gnd (HCR76_00015), gndA (HCR76_05390). Alternatively: 6-Phospho-D-gluconate + NAD+ <=> D-Ribulose 5-phosphate + CO2 + NADH + H+ (R10221, EC 1.1.1.343). Catalysed by 6-phosphogluconate dehydrogenase: gnd, gndA.
Step 4: D-Ribulose 5-phosphate <=> D-Xylulose 5-phosphate (R01529, EC 5.1.3.1). Catalysed by ribulose-phosphate 3-epimerase: rpe (HCR76_08210).
Step 5: From the product of step 3: D-Ribulose 5-phosphate <=> D-Ribose 5-phosphate. D-Ribose 5-phosphate <=> D-Ribulose 5-phosphate (R01056, EC 5.3.1.6). Catalysed by ribose 5-phosphate isomerase B: HCR76_09175, HCR76_16275.
Step 6: D-Ribose 5-phosphate + D-Xylulose 5-phosphate <=> Sedoheptulose 7-phosphate + D-Glyceraldehyde 3-phosphate. Sedoheptulose 7-phosphate + D-Glyceraldehyde 3-phosphate <=> D-Ribose 5-phosphate + D-Xylulose 5-phosphate (R01641, EC 2.2.1.1). Catalysed by transketolase: HCR76_07970, HCR76_14985, HCR76_16360, HCR76_16365.
Step 7: Sedoheptulose 7-phosphate + D-Glyceraldehyde 3-phosphate <=> D-Erythrose 4-phosphate + D-Fructose 6-phosphate (R08575, EC 2.2.1.2). Catalysed by transaldolase: tal (HCR76_07975).
Step 8: D-Erythrose 4-phosphate + D-Xylulose 5-phosphate <=> D-Fructose 6-phosphate + D-Glyceraldehyde 3-phosphate. D-Fructose 6-phosphate + D-Glyceraldehyde 3-phosphate <=> D-Erythrose 4-phosphate + D-Xylulose 5-phosphate (R01067, EC 2.2.1.1). Catalysed by transketolase: HCR76_07970, HCR76_14985, HCR76_16360, HCR76_16365.
Step 9: D-Fructose 6-phosphate <=> alpha-D-Glucose 6-phosphate. alpha-D-Glucose 6-phosphate <=> D-Fructose 6-phosphate (R13199, EC 5.3.1.9). Catalysed by glucose-6-phosphate isomerase: HCR76_07980.
Step 10: alpha-D-Glucose 6-phosphate <=> beta-D-Glucose 6-phosphate (R02739, EC 5.3.1.9). Catalysed by glucose-6-phosphate isomerase: HCR76_07980.

[Reaction sequence 2 (genes listed for only part of it)]
Step 1: Oxaloacetate + Propanoyl-CoA <=> 2-Methylcitrate. 2-Methylcitrate + CoA <=> Propanoyl-CoA + Oxaloacetate + H2O (R00931, EC 2.3.3.5). Catalysed by 2-methylcitrate synthase: HCR76_01360.
Step 2: 2-Methylcitrate <=> 2-Methyl-trans-aconitate. Reaction R11263. No gene is listed for this step.
Step 3: 2-Methyl-trans-aconitate <=> (Z)-But-2-ene-1,2,3-tricarboxylate. Reaction R11264. No gene is listed for this step.
- Alternative to steps 2-3: 2-Methylcitrate <=> (Z)-But-2-ene-1,2,3-tricarboxylate. 2-Methylcitrate <=> (Z)-But-2-ene-1,2,3-tricarboxylate + H2O (R04424, EC 4.2.1.79). Catalysed by 2-methylcitrate dehydratase: HCR76_01350.
Step 4: (Z)-But-2-ene-1,2,3-tricarboxylate <=> (2S,3R)-3-Hydroxybutane-1,2,3-tricarboxylate. (2S,3R)-3-Hydroxybutane-1,2,3-tricarboxylate <=> (Z)-But-2-ene-1,2,3-tricarboxylate + H2O (R04425, EC 4.2.1.99). Catalysed by aconitate hydratase A / 2-methylisocitrate dehydratase: acnA (HCR76_08505).
Step 5: (2S,3R)-3-Hydroxybutane-1,2,3-tricarboxylate <=> Succinate. (2S,3R)-3-Hydroxybutane-1,2,3-tricarboxylate <=> Pyruvate + Succinate (R00409, EC 4.1.3.30). Catalysed by isocitrate/methylisocitrate lyase: aceA (HCR76_06825); methylisocitrate lyase: prpB (HCR76_01355).
Step 6: Succinate <=> Fumarate. Quinone + Succinate <=> Hydroquinone + Fumarate (R02164, EC 1.3.5.1). Catalysed by succinate dehydrogenase flavoprotein subunit: HCR76_04425, HCR76_08970; succinate dehydrogenase iron-sulfur subunit: HCR76_04420; succinate dehydrogenase cytochrome b subunit: sdhC (HCR76_04435); succinate dehydrogenase membrane anchor subunit: HCR76_04430.
Step 7: Fumarate <=> (S)-Malate. (S)-Malate <=> Fumarate + H2O (R01082, EC 4.2.1.2). Catalysed by fumarate hydratase, class II: HCR76_05730.
Step 8: (S)-Malate <=> Oxaloacetate. (S)-Malate + NAD+ <=> Oxaloacetate + NADH + H+ (R00342, EC 1.1.1.37). Catalysed by malate dehydrogenase: HCR76_01330. Alternatively: (S)-Malate + Quinone <=> Oxaloacetate + Hydroquinone (R00361, EC 1.1.5.4). Catalysed by malate dehydrogenase (quinone): HCR76_11685.

[Reaction sequence 3]
Step 1: L-Aspartate <=> 4-Phospho-L-aspartate. ATP + L-Aspartate <=> ADP + 4-Phospho-L-aspartate (R00480, EC 2.7.2.4). Catalysed by aspartate kinase: HCR76_11730.
Step 2: 4-Phospho-L-aspartate <=> L-Aspartate 4-semialdehyde. L-Aspartate 4-semialdehyde + Orthophosphate + NADP+ <=> 4-Phospho-L-aspartate + NADPH + H+ (R02291, EC 1.2.1.11). Catalysed by aspartate-semialdehyde dehydrogenase: HCR76_11725.
Step 3: L-Aspartate 4-semialdehyde <=> L-2,4-Diaminobutanoate. L-Glutamate + L-Aspartate 4-semialdehyde <=> 2-Oxoglutarate + L-2,4-Diaminobutanoate (R06977, EC 2.6.1.76). Catalysed by diaminobutyrate-2-oxoglutarate transaminase: ectB (HCR76_00580), HCR76_12285.
Step 4: L-2,4-Diaminobutanoate <=> N(gamma)-Acetyldiaminobutyrate. L-2,4-Diaminobutanoate + Acetyl-CoA <=> N(gamma)-Acetyldiaminobutyrate + CoA (R06978, EC 2.3.1.178). Catalysed by L-2,4-diaminobutyric acid acetyltransferase: ectA (HCR76_00575).
Step 5: N(gamma)-Acetyldiaminobutyrate <=> Ectoine. N(gamma)-Acetyldiaminobutyrate <=> H2O + Ectoine (R06979, EC 4.2.1.108). Catalysed by L-ectoine synthase: HCR76_00585.

[Reaction sequence 4]
Step 1: D-Ribulose 5-phosphate + Formaldehyde <=> D-arabino-Hex-3-ulose 6-phosphate (R05338, EC 4.1.2.43). Catalysed by 3-hexulose-6-phosphate synthase / 6-phospho-3-hexuloisomerase: HCR76_15235.
Step 2: D-arabino-Hex-3-ulose 6-phosphate <=> D-Fructose 6-phosphate (R05339, EC 5.3.1.27). Catalysed by 3-hexulose-6-phosphate synthase / 6-phospho-3-hexuloisomerase: HCR76_15235.
Step 3: D-Fructose 6-phosphate <=> D-Fructose 1,6-bisphosphate. ATP + D-Fructose 6-phosphate <=> ADP + D-Fructose 1,6-bisphosphate (R00756, EC 2.7.1.11). Catalysed by ATP-dependent phosphofructokinase / diphosphate-dependent phosphofructokinase: HCR76_09920, HCR76_13545, HCR76_16160.
Step 4: D-Fructose 1,6-bisphosphate <=> D-Glyceraldehyde 3-phosphate. D-Fructose 1,6-bisphosphate <=> Glycerone phosphate + D-Glyceraldehyde 3-phosphate (R01068, EC 4.1.2.13). Catalysed by fructose-bisphosphate aldolase, class II: HCR76_01835, HCR76_04155, fbaA (HCR76_05795), HCR76_16245.

[Reaction sequence 5]
Step 1: Acetyl-CoA <=> Acetyl phosphate. Acetyl-CoA + Orthophosphate <=> CoA + Acetyl phosphate (R00230, EC 2.3.1.8). Catalysed by phosphate acetyltransferase: pta (HCR76_11800).
Step 2: Acetyl phosphate <=> Acetate. ATP + Acetate <=> ADP + Acetyl phosphate (R00315, EC 2.7.2.1). Catalysed by acetate kinase: HCR76_11795.

[Reaction sequence 6 (genes listed for only part of it)]
Step 1: CO2 + D-Ribulose 1,5-bisphosphate <=> 3-Phospho-D-glycerate. Reaction R00024. No gene is listed for this step.
Step 2: 3-Phospho-D-glycerate <=> 3-Phospho-D-glyceroyl phosphate. ATP + 3-Phospho-D-glycerate <=> ADP + 3-Phospho-D-glyceroyl phosphate (R01512, EC 2.7.2.3). Catalysed by phosphoglycerate kinase: HCR76_08015.
Step 3: 3-Phospho-D-glyceroyl phosphate <=> D-Glyceraldehyde 3-phosphate. D-Glyceraldehyde 3-phosphate + Orthophosphate + NAD+ <=> 3-Phospho-D-glyceroyl phosphate + NADH + H+ (R01061, EC 1.2.1.12). Catalysed by glyceraldehyde 3-phosphate dehydrogenase (phosphorylating): HCR76_00605, gap (HCR76_08020).
Step 4: D-Glyceraldehyde 3-phosphate <=> Glycerone phosphate (R01015, EC 5.3.1.1). Catalysed by triosephosphate isomerase (TIM): HCR76_08010.
Step 5: D-Glyceraldehyde 3-phosphate + Glycerone phosphate <=> D-Fructose 1,6-bisphosphate. Reaction R01068 (HCR76_01835, HCR76_04155, fbaA, HCR76_16245), as in step 4 of reaction sequence 4.
Step 6: D-Fructose 1,6-bisphosphate <=> D-Fructose 6-phosphate. D-Fructose 1,6-bisphosphate + H2O <=> D-Fructose 6-phosphate + Orthophosphate (R00762, EC 3.1.3.11). Catalysed by fructose-1,6-bisphosphatase II: HCR76_05800, glpX (HCR76_05805).
Step 7: D-Fructose 6-phosphate + D-Glyceraldehyde 3-phosphate <=> D-Erythrose 4-phosphate + D-Xylulose 5-phosphate. Reaction R01067 (HCR76_07970, HCR76_14985, HCR76_16360, HCR76_16365), as in step 8 of reaction sequence 1.
Step 8: D-Erythrose 4-phosphate + Glycerone phosphate <=> Sedoheptulose 1,7-bisphosphate. Sedoheptulose 1,7-bisphosphate <=> Glycerone phosphate + D-Erythrose 4-phosphate (R01829, EC 4.1.2.13). Catalysed by fructose-bisphosphate aldolase, class II: HCR76_01835, HCR76_04155, fbaA, HCR76_16245.
Step 9: From the product of step 7: D-Erythrose 4-phosphate + D-Fructose 6-phosphate <=> Sedoheptulose 7-phosphate + D-Glyceraldehyde 3-phosphate. Reaction R08575 (tal), as in step 7 of reaction sequence 1.
Step 10: From the product of step 8: Sedoheptulose 1,7-bisphosphate <=> Sedoheptulose 7-phosphate. Reaction R01845. No gene is listed for this step.
Step 11: Sedoheptulose 7-phosphate + D-Glyceraldehyde 3-phosphate <=> D-Ribose 5-phosphate + D-Xylulose 5-phosphate. Reaction R01641 (HCR76_07970, HCR76_14985, HCR76_16360, HCR76_16365), as in step 6 of reaction sequence 1.
Step 12: D-Ribose 5-phosphate <=> D-Ribulose 5-phosphate. Reaction R01056 (HCR76_09175, HCR76_16275), as in step 5 of reaction sequence 1.
Step 13: From the product of step 11: D-Xylulose 5-phosphate <=> D-Ribulose 5-phosphate. Reaction R01529 (rpe), as in step 4 of reaction sequence 1.
Step 14: D-Ribulose 5-phosphate <=> D-Ribulose 1,5-bisphosphate. Reaction R01523. No gene is listed for this step.

[Reaction sequence 7 (genes listed for only part of it)]
Step 1: Acetyl-CoA <=> Pyruvate. Reaction R01196 or R10866. No gene is listed for this step.
Step 2: Pyruvate <=> Phosphoenolpyruvate. ATP + Pyruvate + H2O <=> AMP + Phosphoenolpyruvate + Orthophosphate (R00199, EC 2.7.9.2). Catalysed by pyruvate, water dikinase: HCR76_13960.
Step 3: Phosphoenolpyruvate <=> Oxaloacetate. Orthophosphate + Oxaloacetate <=> H2O + Phosphoenolpyruvate + CO2 (R00345, EC 4.1.1.31). Catalysed by phosphoenolpyruvate carboxylase: HCR76_04225.
- Alternative to steps 2-3: Pyruvate <=> Oxaloacetate. ATP + Pyruvate + HCO3- <=> ADP + Orthophosphate + Oxaloacetate (R00344, EC 6.4.1.1). Catalysed by pyruvate carboxylase: HCR76_07445.
Step 4: Oxaloacetate <=> (S)-Malate. Reaction R00342 (HCR76_01330), as in step 8 of reaction sequence 2.
Step 5: (S)-Malate <=> Fumarate. Reaction R01082 (HCR76_05730), as in step 7 of reaction sequence 2.
Step 6: Fumarate <=> Succinate. Reaction R02164 (HCR76_04425, HCR76_08970, HCR76_04420, sdhC, HCR76_04430), as in step 6 of reaction sequence 2.
Step 7: Succinate <=> Succinyl-CoA. ATP + Succinate + CoA <=> ADP + Orthophosphate + Succinyl-CoA (R00405, EC 6.2.1.5). Catalysed by succinyl-CoA synthetase alpha subunit: sucD (HCR76_03880); succinyl-CoA synthetase beta subunit: sucC (HCR76_03875).
Step 8: Succinyl-CoA <=> 2-Oxoglutarate. Reaction R01197. No gene is listed for this step.
Step 9: 2-Oxoglutarate <=> Isocitrate. Isocitrate + NADP+ <=> 2-Oxoglutarate + CO2 + NADPH + H+ (R00267, EC 1.1.1.42). Catalysed by isocitrate dehydrogenase: HCR76_01030.
Step 10: Isocitrate <=> cis-Aconitate. Isocitrate <=> cis-Aconitate + H2O (R01900, EC 4.2.1.3). Catalysed by aconitate hydratase A / 2-methylisocitrate dehydratase: acnA.
Step 11: cis-Aconitate <=> Citrate. Citrate <=> cis-Aconitate + H2O (R01325, EC 4.2.1.3). Catalysed by aconitate hydratase A / 2-methylisocitrate dehydratase: acnA.
Step 12: Citrate <=> (3S)-Citryl-CoA. Reaction R01322. No gene is listed for this step.
Step 13: (3S)-Citryl-CoA <=> Oxaloacetate + Acetyl-CoA. Reaction R00354. No gene is listed for this step.

[Reaction sequence 8 (genes listed for only part of it)]
Step 1: Glycine <=> L-Serine. 5,10-Methylenetetrahydrofolate + Glycine + H2O <=> Tetrahydrofolate + L-Serine (R00945, EC 2.1.2.1). Catalysed by glycine hydroxymethyltransferase: HCR76_04210.
Step 2: L-Serine <=> Hydroxypyruvate. L-Serine + Glyoxylate <=> Hydroxypyruvate + Glycine (R00588, EC 2.6.1.45). Catalysed by alanine-glyoxylate transaminase / serine-glyoxylate transaminase / serine-pyruvate transaminase: HCR76_00345.
Step 3: Hydroxypyruvate <=> D-Glycerate. Reaction R01388. No gene is listed for this step.
Step 4: D-Glycerate <=> 2-Phospho-D-glycerate. D-Glycerate + ATP <=> 2-Phospho-D-glycerate + ADP (R08572, EC 2.7.1.165). Catalysed by glycerate 2-kinase: HCR76_11365.
Step 5: 2-Phospho-D-glycerate <=> Phosphoenolpyruvate. 2-Phospho-D-glycerate <=> Phosphoenolpyruvate + H2O (R00658, EC 4.2.1.11). Catalysed by enolase 1/2/3: eno (HCR76_05520).
Step 6: Phosphoenolpyruvate <=> Oxaloacetate. Reaction R00345 (HCR76_04225), as in step 3 of reaction sequence 7.
Step 7: Oxaloacetate <=> (S)-Malate. Reaction R00342 (HCR76_01330), as in step 8 of reaction sequence 2.
Step 8: (S)-Malate <=> L-Malyl-CoA. Reaction R01256. No gene is listed for this step.
Step 9: L-Malyl-CoA <=> Glyoxylate. Reaction R00473. No gene is listed for this step.
Step 10: Glyoxylate <=> Glycine. Reaction R00588 (HCR76_00345), as in step 2 of reaction sequence 8.

[Reaction sequence 9 (genes listed for only part of it)]
Step 1: Ascorbate <=> L-Ascorbate 6-phosphate. Protein N(pi)-phospho-L-histidine + Ascorbate <=> Protein histidine + L-Ascorbate 6-phosphate (R07671, EC 2.7.1.194). Catalysed by ascorbate PTS system EIIA or EIIAB component: HCR76_04595, HCR76_14975, HCR76_15550; ascorbate PTS system EIIB component: HCR76_04600, HCR76_14970, HCR76_15560; ascorbate PTS system EIIC component: HCR76_14965, HCR76_15565.
Step 2: L-Ascorbate 6-phosphate <=> 3-Dehydro-L-gulonate 6-phosphate. Reaction R07677. No gene is listed for this step.
Step 3: 3-Dehydro-L-gulonate 6-phosphate <=> L-Xylulose 5-phosphate. 3-Dehydro-L-gulonate 6-phosphate + H+ <=> L-Xylulose 5-phosphate + CO2 (R07125, EC 4.1.1.85). Catalysed by 3-dehydro-L-gulonate-6-phosphate decarboxylase: HCR76_16375.
Step 4: L-Xylulose 5-phosphate <=> L-Ribulose 5-phosphate. L-Ribulose 5-phosphate <=> L-Xylulose 5-phosphate (R03244, EC 5.1.3.22). Catalysed by L-ribulose-5-phosphate 3-epimerase: HCR76_16350.
Step 5: L-Ribulose 5-phosphate <=> D-Xylulose 5-phosphate (R05850, EC 5.1.3.4). Catalysed by L-ribulose-5-phosphate 4-epimerase: HCR76_16355, HCR76_16910.

[Reaction sequence 10 (genes listed for only part of it)]
Step 1: D-Gluconic acid <=> 2-Dehydro-3-deoxy-D-gluconate. Reaction R01538. No gene is listed for this step.
Step 2: 2-Dehydro-3-deoxy-D-gluconate <=> 2-Dehydro-3-deoxy-6-phospho-D-gluconate. ATP + 2-Dehydro-3-deoxy-D-gluconate <=> ADP + 2-Dehydro-3-deoxy-6-phospho-D-gluconate (R01541, EC 2.7.1.45). Catalysed by 2-dehydro-3-deoxygluconokinase: HCR76_14240, HCR76_16370.
Step 3: 2-Dehydro-3-deoxy-6-phospho-D-gluconate <=> D-Glyceraldehyde 3-phosphate + Pyruvate (R05605, EC 4.1.2.14). Catalysed by 2-dehydro-3-deoxyphosphogluconate aldolase / (4S)-4-hydroxy-2-oxoglutarate aldolase: HCR76_14245.
Step 4: D-Glyceraldehyde 3-phosphate <=> 3-Phospho-D-glyceroyl phosphate. Reaction R01061 (HCR76_00605, gap), as in step 3 of reaction sequence 6.
Step 5: 3-Phospho-D-glyceroyl phosphate <=> 3-Phospho-D-glycerate. Reaction R01512 (HCR76_08015), as in step 2 of reaction sequence 6.

[Reaction sequence 11 (genes listed for only part of it)]
Step 1: Nitrate <=> Nitrite. Nitrite + Acceptor + H2O <=> Nitrate + Reduced acceptor (R00798, EC 1.7.99.-). Catalysed by nitrate reductase / nitrite oxidoreductase, alpha subunit: HCR76_11905; nitrate reductase / nitrite oxidoreductase, beta subunit: narH (HCR76_11910); nitrate reductase gamma subunit: narI (HCR76_11920). Alternatively: Nitrate + Hydroquinone <=> Nitrite + Quinone + H2O (R09497, EC 1.7.5.1). Catalysed by nitrate reductase / nitrite oxidoreductase, alpha subunit: HCR76_11905; nitrate reductase / nitrite oxidoreductase, beta subunit: narH; nitrate reductase gamma subunit: narI.
Step 2: Nitrite <=> Ammonia. Reaction R00787 or R05712. No gene is listed for this step.

[Further reactions]
- Acetyl-CoA <=> Malonyl-CoA. ATP + Acetyl-CoA + HCO3- <=> ADP + Orthophosphate + Malonyl-CoA (R00742, EC 6.4.1.2). Catalysed by acetyl-CoA/propionyl-CoA/long-chain acyl-CoA carboxylase, biotin carboxylase, biotin carboxyl carrier protein: HCR76_04670.
- 3-Hydroxypropionyl-CoA <=> Propenoyl-CoA. 3-Hydroxypropionyl-CoA <=> Propenoyl-CoA + H2O (R03045, EC 4.2.1.17). Catalysed by 3-hydroxyacyl-CoA dehydrogenase / enoyl-CoA hydratase / 3-hydroxybutyryl-CoA epimerase: HCR76_17135.
- Propenoyl-CoA <=> Propanoyl-CoA. Propanoyl-CoA + NADP+ <=> Propenoyl-CoA + NADPH + H+ (R00919, EC 1.3.1.-). Catalysed by acrylyl-CoA reductase (NADPH): HCR76_01155.
- Propanoyl-CoA <=> (S)-Methylmalonyl-CoA. ATP + Propanoyl-CoA + HCO3- <=> ADP + Orthophosphate + (S)-Methylmalonyl-CoA (R01859, EC 6.4.1.3). Catalysed by acetyl-CoA/propionyl-CoA/long-chain acyl-CoA carboxylase, biotin carboxylase, biotin carboxyl carrier protein: HCR76_04670; propionyl-CoA/long-chain acyl-CoA carboxylase carboxyl transferase subunit: HCR76_04705.
- Crotonoyl-CoA <=> (S)-3-Hydroxybutanoyl-CoA. (S)-3-Hydroxybutanoyl-CoA <=> Crotonoyl-CoA + H2O (R03026, EC 4.2.1.17). Catalysed by 3-hydroxyacyl-CoA dehydrogenase / enoyl-CoA hydratase / 3-hydroxybutyryl-CoA epimerase: HCR76_17135.
- (S)-3-Hydroxybutanoyl-CoA <=> Acetoacetyl-CoA. (S)-3-Hydroxybutanoyl-CoA + NAD+ <=> Acetoacetyl-CoA + NADH + H+ (R01975, EC 1.1.1.35). Catalysed by 3-hydroxyacyl-CoA dehydrogenase / enoyl-CoA hydratase / 3-hydroxybutyryl-CoA epimerase: HCR76_17135.
- Acetoacetyl-CoA <=> Acetyl-CoA. 2 Acetyl-CoA <=> CoA + Acetoacetyl-CoA (R00238, EC 2.3.1.16, 2.3.1.9). Catalysed by acetyl-CoA C-acetyltransferase: HCR76_10100, HCR76_17140; acetyl-CoA acyltransferase: HCR76_08490.
- Catechol <=> 2-Hydroxymuconate semialdehyde. Catechol + Oxygen <=> 2-Hydroxymuconate semialdehyde (R00816, EC 1.13.11.2). Catalysed by catechol 2,3-dioxygenase: HCR76_12860.
- 4-Methylcatechol <=> 2-Hydroxy-5-methyl-cis,cis-muconic semialdehyde. 4-Methylcatechol + Oxygen <=> 2-Hydroxy-5-methyl-cis,cis-muconic semialdehyde (R05295, EC 1.13.11.2). Catalysed by catechol 2,3-dioxygenase: HCR76_12860.
- Oxaloacetate + Acetyl-CoA <=> Citrate. Citrate + CoA <=> Acetyl-CoA + H2O + Oxaloacetate (R00351, EC 2.3.3.1, 2.3.3.5). Catalysed by citrate synthase: HCR76_06195; 2-methylcitrate synthase: HCR76_01360.
- Isocitrate <=> Oxalosuccinate. Isocitrate + NADP+ <=> Oxalosuccinate + NADPH + H+ (R01899, EC 1.1.1.42). Catalysed by isocitrate dehydrogenase: HCR76_01030.
- Oxalosuccinate <=> 2-Oxoglutarate. Oxalosuccinate <=> 2-Oxoglutarate + CO2 (R00268, EC 1.1.1.42). Catalysed by isocitrate dehydrogenase: HCR76_01030.
- 2-Oxoglutarate <=> L-Glutamate. L-Glutamate + NADP+ + H2O <=> 2-Oxoglutarate + Ammonia + NADPH + H+ (R00248, EC 1.4.1.13, 1.4.1.4). Catalysed by glutamate dehydrogenase (NADP+): gdhA (HCR76_02365); glutamate synthase (NADPH) large chain: gltB (HCR76_08150); glutamate synthase (NADPH) small chain: HCR76_08145.
- 5-Aminopentanoate <=> 5-Oxopentanoate. 5-Aminopentanoate + 2-Oxoglutarate <=> 5-Oxopentanoate + L-Glutamate (R02274, EC 2.6.1.48). Catalysed by 4-aminobutyrate aminotransferase / (S)-3-amino-2-methylpropionate transaminase / 5-aminovalerate transaminase: gabT (HCR76_01735).
- 5-Oxopentanoate <=> Glutarate. 5-Oxopentanoate + NAD+ + H2O <=> Glutarate + NADH + H+ (R02401, EC 1.2.1.20). Catalysed by succinate-semialdehyde dehydrogenase / glutarate-semialdehyde dehydrogenase: HCR76_01740, HCR76_12275, HCR76_16165.
- Glutaryl-CoA <=> Crotonoyl-CoA. Glutaryl-CoA + Electron-transferring flavoprotein <=> Crotonoyl-CoA + Reduced electron-transferring flavoprotein + CO2 (R02488, EC 1.3.8.6). Catalysed by glutaryl-CoA dehydrogenase: HCR76_04370, HCR76_05015.
- trans-Cinnamate <=> cis-3-(3-Carboxyethenyl)-3,5-cyclohexadiene-1,2-diol. trans-Cinnamate + Oxygen + NADH + H+ <=> cis-3-(3-Carboxyethenyl)-3,5-cyclohexadiene-1,2-diol + NAD+ (R06783, EC 1.14.12.19). Catalysed by 3-phenylpropionate/trans-cinnamate dioxygenase ferredoxin reductase component: HCR76_04765; 3-phenylpropionate/trans-cinnamate dioxygenase ferredoxin component: HCR76_07945.
- 2-(1,2-Epoxy-1,2-dihydrophenyl)acetyl-CoA <=> 2-Oxepin-2(3H)-ylideneacetyl-CoA (R09837, EC 5.3.3.18). Catalysed by 2-(1,2-epoxy-1,2-dihydrophenyl)acetyl-CoA isomerase: HCR76_01295, HCR76_04340.
- 3-Oxo-5,6-dehydrosuberyl-CoA <=> 5-Carboxy-2-pentenoyl-CoA. 3-Oxo-5,6-dehydrosuberyl-CoA + CoA <=> 5-Carboxy-2-pentenoyl-CoA + Acetyl-CoA (R09839, EC 2.3.1.223). Catalysed by 2-(1,2-epoxy-1,2-dihydrophenyl)acetyl-CoA isomerase: HCR76_01295, HCR76_04340.
- 5-Carboxy-2-pentenoyl-CoA <=> (3S)-3-Hydroxyadipyl-CoA. 5-Carboxy-2-pentenoyl-CoA + H2O <=> (3S)-3-Hydroxyadipyl-CoA (R06942, EC 4.2.1.17). Catalysed by 3-hydroxyacyl-CoA dehydrogenase / enoyl-CoA hydratase / 3-hydroxybutyryl-CoA epimerase: HCR76_17135.
- (3S)-3-Hydroxyadipyl-CoA <=> 3-Oxoadipyl-CoA. (3S)-3-Hydroxyadipyl-CoA + NAD+ <=> 3-Oxoadipyl-CoA + NADH + H+ (R06941, EC 1.1.1.35). Catalysed by 3-hydroxyacyl-CoA dehydrogenase / enoyl-CoA hydratase / 3-hydroxybutyryl-CoA epimerase: HCR76_17135.
- 3-Oxoadipyl-CoA <=> Succinyl-CoA. Succinyl-CoA + Acetyl-CoA <=> CoA + 3-Oxoadipyl-CoA (R00829, EC 2.3.1.16). Catalysed by acetyl-CoA acyltransferase: HCR76_08490.
- Acetate <=> Acetyl-CoA. ATP + Acetate + CoA <=> AMP + Diphosphate + Acetyl-CoA (R00235, EC 6.2.1.1). Catalysed by acetyl-CoA synthetase: acs (HCR76_11305), acs (HCR76_13215).
- Formate + Tetrahydrofolate <=> 10-Formyltetrahydrofolate. Tetrahydrofolate + Formate + ATP <=> ADP + Orthophosphate + 10-Formyltetrahydrofolate (R00943, EC 6.3.4.3). Catalysed by formate--tetrahydrofolate ligase: HCR76_01230.
- 10-Formyltetrahydrofolate <=> 5,10-Methenyltetrahydrofolate. 5,10-Methenyltetrahydrofolate + H2O <=> 10-Formyltetrahydrofolate + H+ (R01655, EC 3.5.4.9). Catalysed by methylenetetrahydrofolate dehydrogenase (NADP+) / methenyltetrahydrofolate cyclohydrolase: HCR76_04215.
- 5,10-Methenyltetrahydrofolate <=> 5,10-Methylenetetrahydrofolate. 5,10-Methylenetetrahydrofolate + NADP+ <=> 5,10-Methenyltetrahydrofolate + NADPH (R01220, EC 1.5.1.5). Catalysed by methylenetetrahydrofolate dehydrogenase (NADP+) / methenyltetrahydrofolate cyclohydrolase: HCR76_04215.
- 5,10-Methylenetetrahydrofolate <=> 5-Methyltetrahydrofolate. 5-Methyltetrahydrofolate + NAD+ <=> 5,10-Methylenetetrahydrofolate + NADH + H+ (R07168, EC 1.5.1.54). Catalysed by methylenetetrahydrofolate reductase (NADH): HCR76_01235.
- (2R)-O-Phospho-3-sulfolactate <=> (2R)-3-Sulfolactate. (2R)-O-Phospho-3-sulfolactate + H2O <=> (2R)-3-Sulfolactate + Orthophosphate (R05789, EC 3.1.3.71). Catalysed by 2-phosphosulfolactate phosphatase: HCR76_12095.
- (2R)-3-Sulfolactate <=> 3-Sulfopyruvate. (2R)-3-Sulfolactate + NAD+ <=> 3-Sulfopyruvate + NADH + H+ (R07136, EC 1.1.1.37). Catalysed by malate dehydrogenase: HCR76_01330.
- 2-Hydroxy-5-carboxymethylmuconate semialdehyde <=> 5-Carboxymethyl-2-hydroxymuconate. 2-Hydroxy-5-carboxymethylmuconate semialdehyde + NAD+ + H2O <=> 5-Carboxymethyl-2-hydroxymuconate + NADH + H+ (R04418, EC 1.2.1.60). Catalysed by 5-carboxymethyl-2-hydroxymuconic-semialdehyde dehydrogenase: hpaE (HCR76_11175).
- D-Galacturonate <=> D-Tagaturonate (R01983, EC 5.3.1.12). Catalysed by glucuronate isomerase: uxaC (HCR76_05400).
- 3-Oxopropanoate <=> Acetyl-CoA. 3-Oxopropanoate + CoA + NAD+ <=> Acetyl-CoA + CO2 + NADH + H+ (R00705, EC 1.2.1.18, 1.2.1.27). Catalysed by malonate-semialdehyde dehydrogenase (acetylating) / methylmalonate-semialdehyde dehydrogenase: HCR76_17305.
- 3-Oxopropanoate <=> Acetyl-CoA. 3-Oxopropanoate + CoA + NADP+ <=> Acetyl-CoA + CO2 + NADPH + H+ (R00706, EC 1.2.1.18). Catalysed by malonate-semialdehyde dehydrogenase (acetylating) / methylmalonate-semialdehyde dehydrogenase: HCR76_17305.
- Acetaldehyde <=> Acetate. Acetaldehyde + NAD+ + H2O <=> Acetate + NADH + H+ (R00710, EC 1.2.1.3). Catalysed by aldehyde dehydrogenase (NAD+): HCR76_05505, HCR76_09975.
- Glycolaldehyde <=> Glycolate. Glycolaldehyde + NAD+ + H2O <=> Glycolate + NADH + H+ (R01333, EC 1.2.1.21). Catalysed by lactaldehyde dehydrogenase / glycolaldehyde dehydrogenase: HCR76_16220.
- Glycolate <=> Glyoxylate. Glycolate + Oxygen <=> Glyoxylate + Hydrogen peroxide (R00475, EC 1.1.3.15). Catalysed by glycolate dehydrogenase FAD-linked subunit: HCR76_03970.
- Glycolate <=> Glyoxylate. Glycolate + Acceptor <=> Glyoxylate + Reduced acceptor (R00476, EC 1.1.99.14). Catalysed by glycolate dehydrogenase FAD-linked subunit: HCR76_03970.
- (S)-Malate <=> Glyoxylate. (S)-Malate + CoA <=> Acetyl-CoA + H2O + Glyoxylate (R00472, EC 2.3.3.9). Catalysed by malate synthase: aceB (HCR76_06820), aceB (HCR76_11410).
- Pyruvate <=> Phosphoenolpyruvate. ATP + Pyruvate <=> ADP + Phosphoenolpyruvate (R00200, EC 2.7.1.40). Catalysed by pyruvate kinase: pyk (HCR76_08140).
- Pyruvate <=> Acetyl-CoA. Pyruvate + CoA + NAD+ <=> Acetyl-CoA + CO2 + NADH + H+ (R00209, EC 1.2.1.104). Catalysed by pyruvate dehydrogenase E1 component subunit alpha: pdhA (HCR76_09295); pyruvate dehydrogenase E1 component subunit beta: HCR76_09290; dihydrolipoyl dehydrogenase: lpdA (HCR76_08600); pyruvate dehydrogenase E2 component (dihydrolipoyllysine-residue acetyltransferase): sucB (HCR76_08605), HCR76_09285.
- Pyruvate + Succinate semialdehyde <=> 2,4-Dihydroxyhept-2-enedioate. Succinate semialdehyde + Pyruvate <=> 2,4-Dihydroxyhept-2-enedioate (R01647, EC 4.1.2.52). Catalysed by 4-hydroxy-2-oxoheptanedioate aldolase: HCR76_01670, HCR76_11160, HCR76_16290.

Name of this pathway: Microbial metabolism in diverse environments - Paramicrobacterium chengjingii
KEGG pathway mchn01120
Class: Pathway map
